One subsystem of Pichia pastoris GEM model (Ampholyt/ppa-yli-comparison), a genome-scale metabolic model of Komagataella pastoris: 8 reactions.

1. Phospholipid composition (mmol/mmol)
   0.5066 Phosphatidylcholine, yeast-specific + 0.0246 Phosphatidate, yeast-specific + 0.0645 phosphatidylserine, yeast-specific + 0.0617 phosphatidyl-1D-myo-inositol, yeast-specific + 0.3287 phosphatidylethanolamine, yeast-specific + 0.0138 Cardiolipin, yeast-specific <=> PHOSPHOLIPID  (cytosol)

2. Biomass composition (g/g)
   71.98 H2O + 71.98 ATP + 0.062 Lipids + 0.37 Protein + 0.369 Carbohydrates + 0.066 RNA + 0.0013 DNA + Cofactors and small molecules <=> 71.98 H+ + 71.98 Phosphate + 71.98 ADP + Biomass  (cytosol)

3. Biomass composition 80:20 (g/g)
   104.7 H2O + 104.7 ATP + 0.088 Lipids + 0.349 Protein + 0.359 Carbohydrates + 0.05 RNA + 0.001 DNA + Cofactors and small molecules <=> 104.7 H+ + 104.7 Phosphate + 104.7 ADP + Biomass  (cytosol)

4. Biomass composition 60:40 (g/g)
   125.65 H2O + 94.71 ATP + 0.065 Lipids + 0.378 Protein + 0.304 Carbohydrates + 0.053 RNA + 0.0015 DNA + Cofactors and small molecules <=> 94.71 H+ + 94.71 Phosphate + 94.71 ADP + Biomass  (cytosol)

5. Biomass composition 40:60 (g/g)
   21.067 H2O + 125.65 ATP + 0.073 Lipids + 0.427 Protein + 0.291 Carbohydrates + 0.045 RNA + 0.0029 DNA + Cofactors and small molecules <=> 125.65 H+ + 125.65 Phosphate + 125.65 ADP + Biomass  (cytosol)

6. Biomass composition 80:20 (g/g)
   69.79 H2O + 69.79 ATP + 0.016 Lipids + 0.385 Protein + 0.388 Carbohydrates + 0.069 RNA + 0.0013 DNA + Cofactors and small molecules <=> 69.79 H+ + 69.79 Phosphate + 69.79 ADP + Biomass  (cytosol)

7. Biomass composition 60:40 (g/g)
   90.8 H2O + 90.8 ATP + 0.019 Lipids + 0.421 Protein + 0.371 Carbohydrates + 0.063 RNA + 0.0017 DNA + Cofactors and small molecules <=> 90.8 H+ + 90.8 Phosphate + 90.8 ADP + Biomass  (cytosol)

8. Biomass composition 40:60 (g/g)
   89.69 H2O + 89.69 ATP + 0.057 Lipids + 0.368 Protein + 0.33 Carbohydrates + 0.065 RNA + 0.0019 DNA + Cofactors and small molecules <=> 89.69 H+ + 89.69 Phosphate + 89.69 ADP + Biomass  (cytosol)

Subsystem: Biomass composition